# Fatty acid biosynthesis - Bacillus thuringiensis serovar kurstaki HD73
KEGG pathway btt00061
Organism: Bacillus thuringiensis serovar kurstaki HD73 (Prokaryotes > Bacteria > Bacilli > Bacillus)
The steps and any description are KEGG's general ones. This genome's genes are matched to them by orthology.
Class: Metabolism > Lipid metabolism

Fatty acid biosynthesis, elongation (module M00083, complete in this genome):
1) Acetyl-[acyl-carrier protein] + Malonyl-[acyl-carrier protein] => Acetoacetyl-[acp]. Acetyl-[acyl-carrier protein] + Malonyl-[acyl-carrier protein] <=> Acetoacetyl-[acp] + CO2 + Acyl-carrier protein (R04355, EC 2.3.1.179). Catalysed by 3-oxoacyl-[acyl-carrier-protein] synthase II: HD73_1110, HD73_1405.
2) Acetoacetyl-[acp] <=> (3R)-3-Hydroxybutanoyl-[acyl-carrier protein]. (3R)-3-Hydroxybutanoyl-[acyl-carrier protein] + NADP+ <=> Acetoacetyl-[acp] + NADPH + H+ (R04533, EC 1.1.1.100). Catalysed by 3-oxoacyl-[acyl-carrier protein] reductase: HD73_3590, HD73_4071, HD73_4136, HD73_3827, HD73_4918, HD73_0162, HD73_2725, HD73_2802.
3) (3R)-3-Hydroxybutanoyl-[acyl-carrier protein] <=> But-2-enoyl-[acyl-carrier protein]. (3R)-3-Hydroxybutanoyl-[acyl-carrier protein] <=> But-2-enoyl-[acyl-carrier protein] + H2O (R04428, EC 4.2.1.59). Catalysed by 3-hydroxyacyl-[acyl-carrier-protein] dehydratase: HD73_3077, HD73_5684.
4) But-2-enoyl-[acyl-carrier protein] <=> Butyryl-[acp]. Butyryl-[acp] + NAD+ <=> But-2-enoyl-[acyl-carrier protein] + NADH + H+ (R04429, EC 1.3.1.9). Catalysed by enoyl-[acyl-carrier protein] reductase I: HD73_1447. Alternatively: Butyryl-[acp] + NADP+ <=> But-2-enoyl-[acyl-carrier protein] + NADPH + H+ (R04430, EC 1.3.1.10). Catalysed by enoyl-[acyl-carrier protein] reductase I: HD73_1447.
5) Butyryl-[acp] + Malonyl-[acyl-carrier protein] => 3-Oxohexanoyl-[acp]. Butyryl-[acp] + Malonyl-[acyl-carrier protein] <=> 3-Oxohexanoyl-[acp] + CO2 + Acyl-carrier protein (R04952, EC 2.3.1.179). Catalysed by 3-oxoacyl-[acyl-carrier-protein] synthase II: HD73_1110, HD73_1405.
6) 3-Oxohexanoyl-[acp] <=> (3R)-3-Hydroxyhexanoyl-[acyl-carrier protein]. (3R)-3-Hydroxyhexanoyl-[acyl-carrier protein] + NADP+ <=> 3-Oxohexanoyl-[acp] + NADPH + H+ (R04953, EC 1.1.1.100). Catalysed by 3-oxoacyl-[acyl-carrier protein] reductase: HD73_3590, HD73_4071, HD73_4136, HD73_3827, HD73_4918, HD73_0162, HD73_2725, HD73_2802.
7) (3R)-3-Hydroxyhexanoyl-[acyl-carrier protein] <=> trans-Hex-2-enoyl-[acp]. (3R)-3-Hydroxyhexanoyl-[acyl-carrier protein] <=> trans-Hex-2-enoyl-[acp] + H2O (R04954, EC 4.2.1.59). Catalysed by 3-hydroxyacyl-[acyl-carrier-protein] dehydratase: HD73_3077, HD73_5684.
8) trans-Hex-2-enoyl-[acp] <=> Hexanoyl-[acp]. Hexanoyl-[acp] + NAD+ <=> trans-Hex-2-enoyl-[acp] + NADH + H+ (R04955, EC 1.3.1.9). Catalysed by enoyl-[acyl-carrier protein] reductase I: HD73_1447. Alternatively: Hexanoyl-[acp] + NADP+ <=> trans-Hex-2-enoyl-[acp] + NADPH + H+ (R04956, EC 1.3.1.10). Catalysed by enoyl-[acyl-carrier protein] reductase I: HD73_1447.
9) Hexanoyl-[acp] + Malonyl-[acyl-carrier protein] => 3-Oxooctanoyl-[acp]. Hexanoyl-[acp] + Malonyl-[acyl-carrier protein] <=> 3-Oxooctanoyl-[acp] + CO2 + Acyl-carrier protein (R04957, EC 2.3.1.179). Catalysed by 3-oxoacyl-[acyl-carrier-protein] synthase II: HD73_1110, HD73_1405.
10) 3-Oxooctanoyl-[acp] <=> (3R)-3-Hydroxyoctanoyl-[acyl-carrier protein]. (3R)-3-Hydroxyoctanoyl-[acyl-carrier protein] + NADP+ <=> 3-Oxooctanoyl-[acp] + NADPH + H+ (R04536, EC 1.1.1.100). Catalysed by 3-oxoacyl-[acyl-carrier protein] reductase: HD73_3590, HD73_4071, HD73_4136, HD73_3827, HD73_4918, HD73_0162, HD73_2725, HD73_2802.
11) (3R)-3-Hydroxyoctanoyl-[acyl-carrier protein] <=> trans-Oct-2-enoyl-[acp]. (3R)-3-Hydroxyoctanoyl-[acyl-carrier protein] <=> trans-Oct-2-enoyl-[acp] + H2O (R04537, EC 4.2.1.59). Catalysed by 3-hydroxyacyl-[acyl-carrier-protein] dehydratase: HD73_3077, HD73_5684.
12) trans-Oct-2-enoyl-[acp] <=> Octanoyl-[acp]. Octanoyl-[acp] + NAD+ <=> trans-Oct-2-enoyl-[acp] + NADH + H+ (R04958, EC 1.3.1.9). Catalysed by enoyl-[acyl-carrier protein] reductase I: HD73_1447. Alternatively: Octanoyl-[acp] + NADP+ <=> trans-Oct-2-enoyl-[acp] + NADPH + H+ (R04959, EC 1.3.1.10). Catalysed by enoyl-[acyl-carrier protein] reductase I: HD73_1447.
13) Octanoyl-[acp] + Malonyl-[acyl-carrier protein] => 3-Oxodecanoyl-[acp]. Octanoyl-[acp] + Malonyl-[acyl-carrier protein] <=> 3-Oxodecanoyl-[acp] + CO2 + Acyl-carrier protein (R04960, EC 2.3.1.179). Catalysed by 3-oxoacyl-[acyl-carrier-protein] synthase II: HD73_1110, HD73_1405.
14) 3-Oxodecanoyl-[acp] <=> (3R)-3-Hydroxydecanoyl-[acyl-carrier protein]. (3R)-3-Hydroxydecanoyl-[acyl-carrier protein] + NADP+ <=> 3-Oxodecanoyl-[acp] + NADPH (R04534, EC 1.1.1.100). Catalysed by 3-oxoacyl-[acyl-carrier protein] reductase: HD73_3590, HD73_4071, HD73_4136, HD73_3827, HD73_4918, HD73_0162, HD73_2725, HD73_2802.
15) (3R)-3-Hydroxydecanoyl-[acyl-carrier protein] <=> trans-Dec-2-enoyl-[acp]. (3R)-3-Hydroxydecanoyl-[acyl-carrier protein] <=> trans-Dec-2-enoyl-[acp] + H2O (R04535, EC 4.2.1.59). Catalysed by 3-hydroxyacyl-[acyl-carrier-protein] dehydratase: HD73_3077, HD73_5684.
16) trans-Dec-2-enoyl-[acp] <=> Decanoyl-[acp]. Decanoyl-[acp] + NAD+ <=> trans-Dec-2-enoyl-[acp] + NADH + H+ (R04961, EC 1.3.1.9). Catalysed by enoyl-[acyl-carrier protein] reductase I: HD73_1447. Alternatively: Decanoyl-[acp] + NADP+ <=> trans-Dec-2-enoyl-[acp] + NADPH + H+ (R04962, EC 1.3.1.10). Catalysed by enoyl-[acyl-carrier protein] reductase I: HD73_1447.
17) Decanoyl-[acp] + Malonyl-[acyl-carrier protein] => 3-Oxododecanoyl-[acp]. Decanoyl-[acp] + Malonyl-[acyl-carrier protein] <=> 3-Oxododecanoyl-[acp] + CO2 + Acyl-carrier protein (R04963, EC 2.3.1.179). Catalysed by 3-oxoacyl-[acyl-carrier-protein] synthase II: HD73_1110, HD73_1405.
18) 3-Oxododecanoyl-[acp] <=> (3R)-3-Hydroxydodecanoyl-[acyl-carrier protein]. (3R)-3-Hydroxydodecanoyl-[acyl-carrier protein] + NADP+ <=> 3-Oxododecanoyl-[acp] + NADPH + H+ (R04964, EC 1.1.1.100). Catalysed by 3-oxoacyl-[acyl-carrier protein] reductase: HD73_3590, HD73_4071, HD73_4136, HD73_3827, HD73_4918, HD73_0162, HD73_2725, HD73_2802.
19) (3R)-3-Hydroxydodecanoyl-[acyl-carrier protein] <=> trans-Dodec-2-enoyl-[acp]. (3R)-3-Hydroxydodecanoyl-[acyl-carrier protein] <=> trans-Dodec-2-enoyl-[acp] + H2O (R04965, EC 4.2.1.59). Catalysed by 3-hydroxyacyl-[acyl-carrier-protein] dehydratase: HD73_3077, HD73_5684.
20) trans-Dodec-2-enoyl-[acp] <=> Dodecanoyl-[acyl-carrier protein]. Dodecanoyl-[acyl-carrier protein] + NAD+ <=> trans-Dodec-2-enoyl-[acp] + NADH + H+ (R04724, EC 1.3.1.9). Catalysed by enoyl-[acyl-carrier protein] reductase I: HD73_1447. Alternatively: Dodecanoyl-[acyl-carrier protein] + NADP+ <=> trans-Dodec-2-enoyl-[acp] + NADPH + H+ (R04725, EC 1.3.1.10). Catalysed by enoyl-[acyl-carrier protein] reductase I: HD73_1447.
21) Dodecanoyl-[acyl-carrier protein] + Malonyl-[acyl-carrier protein] => 3-Oxotetradecanoyl-[acp]. Dodecanoyl-[acyl-carrier protein] + Malonyl-[acyl-carrier protein] <=> 3-Oxotetradecanoyl-[acp] + CO2 + Acyl-carrier protein (R04726, EC 2.3.1.179). Catalysed by 3-oxoacyl-[acyl-carrier-protein] synthase II: HD73_1110, HD73_1405.
22) 3-Oxotetradecanoyl-[acp] <=> (3R)-3-Hydroxytetradecanoyl-[acyl-carrier protein]. (3R)-3-Hydroxytetradecanoyl-[acyl-carrier protein] + NADP+ <=> 3-Oxotetradecanoyl-[acp] + NADPH + H+ (R04566, EC 1.1.1.100). Catalysed by 3-oxoacyl-[acyl-carrier protein] reductase: HD73_3590, HD73_4071, HD73_4136, HD73_3827, HD73_4918, HD73_0162, HD73_2725, HD73_2802.
23) (3R)-3-Hydroxytetradecanoyl-[acyl-carrier protein] <=> trans-Tetradec-2-enoyl-[acp]. (3R)-3-Hydroxytetradecanoyl-[acyl-carrier protein] <=> trans-Tetradec-2-enoyl-[acp] + H2O (R04568, EC 4.2.1.59). Catalysed by 3-hydroxyacyl-[acyl-carrier-protein] dehydratase: HD73_3077, HD73_5684.
24) trans-Tetradec-2-enoyl-[acp] <=> Tetradecanoyl-[acp]. Tetradecanoyl-[acp] + NAD+ <=> trans-Tetradec-2-enoyl-[acp] + NADH + H+ (R04966, EC 1.3.1.9). Catalysed by enoyl-[acyl-carrier protein] reductase I: HD73_1447. Alternatively: Tetradecanoyl-[acp] + NADP+ <=> trans-Tetradec-2-enoyl-[acp] + NADPH + H+ (R04967, EC 1.3.1.10). Catalysed by enoyl-[acyl-carrier protein] reductase I: HD73_1447.
25) Tetradecanoyl-[acp] + Malonyl-[acyl-carrier protein] => 3-Oxohexadecanoyl-[acp]. Tetradecanoyl-[acp] + Malonyl-[acyl-carrier protein] <=> 3-Oxohexadecanoyl-[acp] + CO2 + Acyl-carrier protein (R04968, EC 2.3.1.179). Catalysed by 3-oxoacyl-[acyl-carrier-protein] synthase II: HD73_1110, HD73_1405.
26) 3-Oxohexadecanoyl-[acp] <=> (3R)-3-Hydroxypalmitoyl-[acyl-carrier protein]. (3R)-3-Hydroxypalmitoyl-[acyl-carrier protein] + NADP+ <=> 3-Oxohexadecanoyl-[acp] + NADPH + H+ (R04543, EC 1.1.1.100). Catalysed by 3-oxoacyl-[acyl-carrier protein] reductase: HD73_3590, HD73_4071, HD73_4136, HD73_3827, HD73_4918, HD73_0162, HD73_2725, HD73_2802.
27) (3R)-3-Hydroxypalmitoyl-[acyl-carrier protein] <=> trans-Hexadec-2-enoyl-[acp]. (3R)-3-Hydroxypalmitoyl-[acyl-carrier protein] <=> trans-Hexadec-2-enoyl-[acp] + H2O (R04544, EC 4.2.1.59). Catalysed by 3-hydroxyacyl-[acyl-carrier-protein] dehydratase: HD73_3077, HD73_5684.
28) trans-Hexadec-2-enoyl-[acp] <=> Hexadecanoyl-[acp]. Hexadecanoyl-[acp] + NAD+ <=> trans-Hexadec-2-enoyl-[acp] + NADH + H+ (R04969, EC 1.3.1.9). Catalysed by enoyl-[acyl-carrier protein] reductase I: HD73_1447. Alternatively: Hexadecanoyl-[acp] + NADP+ <=> trans-Hexadec-2-enoyl-[acp] + NADPH + H+ (R04970, EC 1.3.1.10). Catalysed by enoyl-[acyl-carrier protein] reductase I: HD73_1447.

Fatty acid biosynthesis, initiation (module M00082, complete in this genome):
1) Acetyl-CoA <=> Malonyl-CoA. ATP + Acetyl-CoA + HCO3- <=> ADP + Orthophosphate + Malonyl-CoA (R00742, EC 6.4.1.2). Catalysed by acetyl-CoA carboxylase, biotin carboxylase subunit: HD73_3475, HD73_4486; acetyl-CoA carboxylase carboxyl transferase subunit alpha: HD73_4895; acetyl-CoA carboxylase carboxyl transferase subunit beta: HD73_4896; acetyl-CoA carboxylase biotin carboxyl carrier protein: HD73_3474, HD73_4487.
2) Malonyl-CoA => Malonyl-[acyl-carrier protein]. Malonyl-CoA + Acyl-carrier protein <=> CoA + Malonyl-[acyl-carrier protein] (R01626, EC 2.3.1.39). Catalysed by [acyl-carrier-protein] S-malonyltransferase: HD73_4137.
3) From the substrate of step 1: Acetyl-CoA => Acetyl-[acyl-carrier protein]. Reaction R01624. No gene is listed for this step.
4) Acetyl-[acyl-carrier protein] + Malonyl-[acyl-carrier protein] => Acetoacetyl-[acp]. Reaction R04355 (HD73_1110, HD73_1405), as in step 1 of module M00083.
- Alternative to steps 3-4: Acetyl-CoA + Malonyl-[acyl-carrier protein] => Acetoacetyl-[acp]. Acetyl-CoA + Malonyl-[acyl-carrier protein] <=> Acetoacetyl-[acp] + CoA + CO2 (R10707, EC 2.3.1.180). Catalysed by 3-oxoacyl-[acyl-carrier-protein] synthase III: HD73_2008, HD73_1404.

Further reactions:
- Hexadecanoic acid => Palmitoyl-CoA. ATP + Hexadecanoic acid + CoA <=> AMP + Palmitoyl-CoA + Diphosphate (R01280, EC 6.2.1.3). Catalysed by long-chain-fatty-acid---CoA ligase: HD73_1245, HD73_4819.
- Acyl-[acyl-carrier protein] + Malonyl-[acyl-carrier protein] => 3-Oxoacyl-[acyl-carrier protein]. Acyl-[acyl-carrier protein] + Malonyl-[acyl-carrier protein] <=> 3-Oxoacyl-[acyl-carrier protein] + CO2 + Acyl-carrier protein (R02768, EC 2.3.1.179). Catalysed by 3-oxoacyl-[acyl-carrier-protein] synthase II: HD73_1110, HD73_1405.
- 3-Oxoacyl-[acyl-carrier protein] <=> (3R)-3-Hydroxyacyl-[acyl-carrier protein]. (3R)-3-Hydroxyacyl-[acyl-carrier protein] + NADP+ <=> 3-Oxoacyl-[acyl-carrier protein] + NADPH + H+ (R02767, EC 1.1.1.100). Catalysed by 3-oxoacyl-[acyl-carrier protein] reductase: HD73_3590, HD73_4071, HD73_4136, HD73_3827, HD73_4918, HD73_0162, HD73_2725, HD73_2802.
- (3R)-3-Hydroxyacyl-[acyl-carrier protein] <=> trans-2,3-Dehydroacyl-[acyl-carrier protein]. (3R)-3-Hydroxyacyl-[acyl-carrier protein] <=> trans-2,3-Dehydroacyl-[acyl-carrier protein] + H2O (R10208, EC 4.2.1.59). Catalysed by 3-hydroxyacyl-[acyl-carrier-protein] dehydratase: HD73_3077, HD73_5684.
- trans-2,3-Dehydroacyl-[acyl-carrier protein] <=> Acyl-[acyl-carrier protein]. Acyl-[acyl-carrier protein] + NAD+ <=> trans-2,3-Dehydroacyl-[acyl-carrier protein] + NADH + H+ (R01403, EC 1.3.1.9). Catalysed by enoyl-[acyl-carrier protein] reductase I: HD73_1447.
- trans-2,3-Dehydroacyl-[acyl-carrier protein] <=> Acyl-[acyl-carrier protein]. Acyl-[acyl-carrier protein] + NADP+ <=> trans-2,3-Dehydroacyl-[acyl-carrier protein] + NADPH + H+ (R01404, EC 1.3.1.10). Catalysed by enoyl-[acyl-carrier protein] reductase I: HD73_1447.
- Hexadecanoyl-[acp] + Malonyl-[acyl-carrier protein] => 3-Oxostearoyl-[acp]. Hexadecanoyl-[acp] + Malonyl-[acyl-carrier protein] <=> 3-Oxostearoyl-[acp] + Acyl-carrier protein + CO2 (R07762, EC 2.3.1.179). Catalysed by 3-oxoacyl-[acyl-carrier-protein] synthase II: HD73_1110, HD73_1405.
- 3-Oxostearoyl-[acp] <=> (3R)-3-Hydroxyoctadecanoyl-[acyl-carrier protein]. 3-Oxostearoyl-[acp] + NADPH + H+ <=> (3R)-3-Hydroxyoctadecanoyl-[acyl-carrier protein] + NADP+ (R07763, EC 1.1.1.100). Catalysed by 3-oxoacyl-[acyl-carrier protein] reductase: HD73_3590, HD73_4071, HD73_4136, HD73_3827, HD73_4918, HD73_0162, HD73_2725, HD73_2802.
- (3R)-3-Hydroxyoctadecanoyl-[acyl-carrier protein] <=> (2E)-Octadecenoyl-[acp]. (3R)-3-Hydroxyoctadecanoyl-[acyl-carrier protein] <=> (2E)-Octadecenoyl-[acp] + H2O (R07764, EC 2.3.1.-, 4.2.1.-). Catalysed by 3-hydroxyacyl-[acyl-carrier-protein] dehydratase: HD73_3077, HD73_5684.
- (2E)-Octadecenoyl-[acp] <=> Octadecanoyl-[acyl-carrier protein]. (2E)-Octadecenoyl-[acp] + NADH + H+ <=> Octadecanoyl-[acyl-carrier protein] + NAD+ (R07765, EC 1.3.1.9). Catalysed by enoyl-[acyl-carrier protein] reductase I: HD73_1447.
- Long-chain fatty acid => Long-chain acyl-CoA. ATP + Long-chain fatty acid + CoA <=> AMP + Diphosphate + Long-chain acyl-CoA (R00390, EC 6.2.1.3). Catalysed by long-chain-fatty-acid---CoA ligase: HD73_1245, HD73_4819.

Other genes on the map:
- HD73_4135: acyl carrier protein [K02078]

Modules complete in this genome:
- beta-Oxidation, acyl-CoA synthesis (M00086)
- Fatty acid biosynthesis, initiation (M00082)
- Fatty acid biosynthesis, elongation (M00083)
